1189613.3 (emmamglass/ProbioticsAndWomensHealth): Glycolysis / Gluconeogenesis
Organism: Staphylococcus massiliensis CCUG 55927
27 reactions and 40 genes.
The model file names no subsystems; reactions are grouped by the subsystem or pathway that their identifiers have in BiGG, VMH, KEGG or MetaCyc, so a group may be only a fragment of its pathway.
Gene identifiers with a prefix, such as bma:BMA2132, appear to be sequence matches in KEGG and can belong to other species.

reaction | equation | compartment | EC | gene rule | PMID
ATP:alpha-D-glucose 6-phosphotransferase | ALPHA-D-GLUCOSE + ATP <=> 6-O-phosphonato-alpha-D-glucopyranose + ADP + H+ | cytosol | 2.7.1.1, 2.7.1.2 | bma:BMA2132 or myl:C3E77_01360 or sagq:EP23_03570 or buo:BRPE64_ACDS08150 or bkw:BkAM31D_08240 | -
Protein-N(pai)-phosphohistidine:sugar N(pai)-phosphotransferase | Protein N-pros-phosphohistidine + ALPHA-D-GLUCOSE <=> Protein histidine + 6-O-phosphonato-alpha-D-glucopyranose | cytosol | 2.7.1.69 | sdo:SD1155_09265 or suh:SAMSHR1132_23580 | -
Protein-N(pai)-phosphohistidine:sugar N(pai)-phosphotransferase | Salicin + Protein N-pros-phosphohistidine <=> Salicin-6P + Protein histidine | cytosol | 2.7.1.69 | sdo:SD1155_09265 | -
Protein-N(pai)-phosphohistidine:sugar N(pai)-phosphotransferase | Ursin + Protein N-pros-phosphohistidine <=> Arbutin-6P + Protein histidine | cytosol | 2.7.1.69 | sdo:SD1155_09265 | -
RXN-6182 | 6-O-phosphonato-alpha-D-glucopyranose <=> 6-O-phosphonato-beta-D-fructofuranose | cytosol | 5.3.1.9 | eio:H9L01_02140 or sfq:C7J90_06570 | -
6-phosphofructokinase | ATP + 6-O-phosphonato-beta-D-fructofuranose <=> ADP + H+ + 1,6-di-O-phosphonato-beta-D-fructofuranose | cytosol | 2.7.1.11 | ssd:SPSINT_1455 | -
1,6-Diphosphofructose aldolase | 1,6-di-O-phosphonato-beta-D-fructofuranose <=> Glycerone-phosphate + Glyceraldehyde3-phosphate | cytosol | 4.1.2.13 | ssif:AL483_11610 or ser:SERP1732 | -
Triosephosphate Isomerase | Glyceraldehyde3-phosphate <=> Glycerone-phosphate | cytosol | 5.3.1.1 | ssch:LH95_09365 | -
3-phosphoglyceraldehyde dehydrogenase | Glyceraldehyde3-phosphate + NAD + Phosphate <=> 1,3-Bisphospho-D-glycerate + NADH + H+ | cytosol | 1.2.1.12, 1.2.1.59 | smus:C7J88_01570 or shu:SHYC_09825 | -
3-PGK | ATP + 3-Phosphoglycerate <=> ADP + 1,3-Bisphospho-D-glycerate | cytosol | 2.7.2.3 | schr:DWB92_09970 | -
D-fructose 1,6-diphosphatase | H2O + 1,6-di-O-phosphonato-beta-D-fructofuranose <=> Phosphate + 6-O-phosphonato-beta-D-fructofuranose | cytosol | 3.1.3.11 | scap:AYP1020_1670 | -
Glucokinase | beta-D-Glucose + ATP <=> beta-D-Glucose 6-phosphate + ADP + H+ | cytosol | 2.7.1.1, 2.7.1.2 | bma:BMA2132 or myl:C3E77_01360 or sagq:EP23_03570 or buo:BRPE64_ACDS08150 or bkw:BkAM31D_08240 | -
Glucose-6-Phosphate Isomerase | D-glucose-6-phosphate <=> beta-D-Glucose 6-phosphate | cytosol | 5.1.3.15, 5.3.1.9 | eio:H9L01_02140 or sfq:C7J90_06570 | -
Glucose-6-Phosphate Isomerase | beta-D-Glucose 6-phosphate <=> D-fructose-6-phosphate | cytosol | 5.3.1.9 | eio:H9L01_02140 or sfq:C7J90_06570 | -
Aldehyde Dehydrogenase, Putative (Aldh) | Acetaldehyde + H2O + NAD <=> NADH + Acetate + 2 H+ | cytosol | 1.2.1.3, 1.2.1.5 | scap:AYP1020_1309 or sld:T261_0279 or scoh:BZ166_08815 or sfq:C7J90_04995 | -
Acetyl-Coa Synthetase | ATP + CoA + Acetate => PPi + AMP + Acetyl-CoA + H+ | cytosol | 6.2.1.1 | schr:DWB92_05495 or sagq:EP23_04435 | -
pyruvate synthase | 2 Oxidizedferredoxin + CoA + Pyruvate <=> 2 Reducedferredoxin + CO2 + Acetyl-CoA + H+ | cytosol | 1.2.7.-, 1.2.7.1 | skl:C7J89_09335 or scar:DWB96_07940 | -
DIHYDLIPACETRANS-RXN | Acetyl-CoA + Dihydrolipoamide <=> CoA + S-Acetyldihydrolipoamide | cytosol | 2.3.1.12 | sfq:C7J90_07295 | -
2-(alpha-Hydroxyethyl)thiamine diphosphate:lipoamide | Lipoamide + 2-Hydroxyethyl-ThPP <=> TPP + S-Acetyldihydrolipoamide | cytosol | 1.2.4.1 | ssch:LH95_08240 or sfq:C7J90_07290 | -
pyruvate dehydrogenase E1 component alpha subunit | Pyruvate + TPP + H+ => 2-Hydroxyethyl-ThPP + CO2 | cytosol | 1.2.4.1, 2.2.1.6, 4.1.1.1 | ssch:LH95_08240 or skl:C7J89_05695 or sdo:SD1155_02750 or sarl:SAP2_08880 or sfq:C7J90_07290 | -
Phosphoglucomutase | Glucose-1-phosphate <=> D-glucose-6-phosphate | cytosol | 5.4.2.2, 5.4.2.5 | salx:SALLE_v1c03860 or seqo:SE1039_26290 | -
2-Phospho-D-glycerate 2,3-phosphomutase | 3-Phosphoglycerate <=> 2-Phospho-D-glycerate | cytosol | 5.4.2.1, 5.4.2.11, 5.4.2.12 | swa:A284_09425 | -
14-3-2-protein | 2-Phospho-D-glycerate <=> H2O + Phosphoenolpyruvate | cytosol | 4.2.1.11 | sbac:BVH56_06985 | -
ATP:oxaloacetate carboxy-lyase (transphosphorylating) | ATP + Oxaloacetate <=> ADP + CO2 + Phosphoenolpyruvate | cytosol | 4.1.1.49 | sxo:SXYL_01083 | -
ATP:pyruvate 2-O-phosphotransferase | ADP + Phosphoenolpyruvate + H+ <=> ATP + Pyruvate | cytosol | 2.7.1.40 | spet:CEP67_02945 | -
(S)-Lactate:NAD+ oxidoreductase | L-Lactate + NAD <=> NADH + Pyruvate + H+ | cytosol | 1.1.1.27 | slz:B5P37_01100 | -
Enzyme N6-(Dihydrolipoyl)Lysine:Nad+ Oxidoreductase; Dihydrolipoyl Dehydrogenase | Dihydrolipoamide-E + NAD <=> NADH + H+ + Enzyme N6-(lipoyl)lysine | cytosol | 1.8.1.4 | sxo:SXYL_01337 or scoh:BZ166_00400 | -